One subsystem of recon3d_qflux_pre190612 (kemplab/FBA-pipeline), a genome-scale metabolic model of Homo sapiens: 1146 reactions and 94 genes (part 3 of 8).

- CoA + 3-Oxotetradecanoyl Coenzyme A => Acetyl Coenzyme A + Lauroyl Coenzyme A in the mitochondrion. Lauroyl Coenzyme A:Acetyl Coenzyme A C-Acyltransferase (EC 2.3.1.16), encoded by (HADHB) and ((ACAA2) or (ACAA1)).
- NADP+ + Lauroyl Coenzyme A <=> H+ + NADPH + Trans-Dodec-2-Enoyl Coenzyme A in the mitochondrion. Trans-Dodec-2-Enoyl Coenzyme A Reductase (EC 1.3.1.38), encoded by (MECR) or (PECR).
- Trans-Dodec-2-Enoyl Coenzyme A <=> Cis-Dodec-3-Enoyl Coenzyme A in the mitochondrion. Dodecenoyl-Coenzyme A Delta Isomerase (EC 5.3.3.8), encoded by (ECI2) or (ECI1).
- (S)-3-Hydroxydodecanoyl Coenzyme A <=> H2O + Trans-Dodec-2-Enoyl Coenzyme A in the mitochondrion. (S)-3-Hydroxydodecanoyl Coenzyme A Hydro-Lyase (EC 4.2.1.17), encoded by (ECHS1) and (EHHADH) and (HADHA).
- Trans-Dodec-2-Enoyl Coenzyme A <=> Cis-Laur-5-Enoyl Coenzyme A in the mitochondrion. Dodecenoyl Coenzyme A Isomerase (EC 5.3.3.8), encoded by (ECI2) or (ECI1) or (ECH1). KEGG R04100.
- Ubiquinone-10 + Lauroyl Coenzyme A => Ubiquinol-10 + Trans-Dodec-2-Enoyl Coenzyme A in the mitochondrion. Acyl-CoA Oxidase (EC 1.3.3.6), encoded by (ACOX1) or (ACOX3).
- H2O + NAD+ + CoA + FAD + Lauroyl Coenzyme A => H+ + NADH + Acetyl Coenzyme A + FADH2 + Decanoyl Coenzyme A (N-C10:0 Coenzyme A) in the mitochondrion. Fatty Acid Beta Oxidation (C12->C10), Mitochondrial, encoded by (ACAA2) and (ECHS1) and (HADH) and (ACADM). mitochondrial beta oxidation.
- Ubiquinone-10 + Decanoyl Coenzyme A (N-C10:0 Coenzyme A) => Ubiquinol-10 + Trans-Dec-2-Enoyl Coenzyme A in the mitochondrion. Acyl-CoA Oxidase (EC 1.3.3.6), encoded by (ACOX1) or (ACOX3).
- H2O + FAD + Decanoyl Coenzyme A (N-C10:0 Coenzyme A) => FADH2 + (S)-3-Hydroxydecanoyl Coenzyme A in the mitochondrion. Fatty Acid Beta Oxidation (C10->Ohc10), Mitochondrial, encoded by (ECHS1) and (ACADM).
- (S)-3-Hydroxydecanoyl Coenzyme A [mitochondrion] <=> (S)-3-Hydroxydecanoyl Coenzyme A [cytosol]. Transport of (S)-3-Hydroxydecanoyl Coenzyme A from Mitochondria into the Cytosol, encoded by DBI. acyl coA binding protein is localized in cytosol, nucelus, golgi, E.R., mitochondrial inter memebrane space. In mitochondria its released when the integrity of the organelle is compromised. It has wide role in lipid metabolism, also acts as a coA transporter between different cellular compartments. can transport accumulated acyl coAs from cutosol into mitochondria for beta oxidation or into cytosol for either transport into other compartemnts or for elliciting signalling cascades.
- H2O + NAD+ + CoA + FAD + Decanoyl Coenzyme A (N-C10:0 Coenzyme A) => H+ + NADH + Acetyl Coenzyme A + FADH2 + Octanoyl Coenzyme A (N-C8:0 Coenzyme A) in the mitochondrion. Fatty Acid Beta Oxidation (C10->C8), Mitochondrial, encoded by (ACAA2) and (ECHS1) and (HADH) and (ACADM). mitochondrial beta oxidation.
- FAD + Decanoyl Coenzyme A (N-C10:0 Coenzyme A) => FADH2 + Trans-Dec-2-Enoyl Coenzyme A in the mitochondrion. Medium-Chain Acyl Coenzyme A Dehydrogenase (EC 1.3.8.7, 1.3.99.-), encoded by (ACAD9) or (ACADM).
- H2O + FAD + Lauroyl Coenzyme A => FADH2 + (S)-3-Hydroxydodecanoyl Coenzyme A in the mitochondrion. Fatty Acid Beta Oxidation (C12->Ohc12), Mitochondrial, encoded by (ECHS1) and (ACADM).
- (S)-3-Hydroxydodecanoyl Coenzyme A [mitochondrion] <=> (S)-3-Hydroxydodecanoyl Coenzyme A [cytosol]. Transport of (S)-3-Hydroxydodecanoyl Coenzyme A from Mitochondria into the Cytosol, encoded by DBI. acyl coA binding protein is localized in cytosol, nucelus, golgi, E.R., mitochondrial inter memebrane space. In mitochondria its released when the integrity of the organelle is compromised. It has wide role in lipid metabolism, also acts as a coA transporter between different cellular compartments. can transport accumulated acyl coAs from cutosol into mitochondria for beta oxidation or into cytosol for either transport into other compartemnts or for elliciting signalling cascades.
- FAD + Lauroyl Coenzyme A => FADH2 + Trans-Dodec-2-Enoyl Coenzyme A in the mitochondrion. Medium-Chain Acyl Coenzyme A Dehydrogenase (EC 1.3.8.7, 1.3.8.8, 1.3.8.9, 1.3.99.-), encoded by (ACAD9) or (ACADL) or (ACADM) or (ACADVL).
- (S)-3-Hydroxytetradecanoyl Coenzyme A [mitochondrion] <=> (S)-3-Hydroxytetradecanoyl Coenzyme A [cytosol]. Transport of (S)-3-Hydroxytetradecanoyl Coenzyme A from Mitochondria into the Cytosol, encoded by DBI. acyl coA binding protein is localized in cytosol, nucelus, golgi, E.R., mitochondrial inter memebrane space. In mitochondria its released when the integrity of the organelle is compromised. It has wide role in lipid metabolism, also acts as a coA transporter between different cellular compartments. can transport accumulated acyl coAs from cutosol into mitochondria for beta oxidation or into cytosol for either transport into other compartemnts or for elliciting signalling cascades.
- Ubiquinone-10 + Myristoyl Coenzyme A => Ubiquinol-10 + (2E)-Tetradecenoyl Coenzyme A in the mitochondrion. Acyl-CoA Oxidase (EC 1.3.3.6), encoded by (ACOX1) or (ACOX3).
- H2O + NAD+ + CoA + FAD + Myristoyl Coenzyme A => H+ + NADH + Acetyl Coenzyme A + FADH2 + Lauroyl Coenzyme A in the mitochondrion. Fatty Acid Beta Oxidation (C14->C12), Mitochondrial, encoded by (HADHA) and (HADHB) and (ACADVL). mitochondrial beta oxidation.
- H2O + FAD + Myristoyl Coenzyme A => FADH2 + (S)-3-Hydroxytetradecanoyl Coenzyme A in the mitochondrion. Fatty Acid Beta Oxidation (C14->C14Oh), Mitochondrial, encoded by (HADHA) and (ACADVL).
- FAD + Myristoyl Coenzyme A => FADH2 + (2E)-Tetradecenoyl Coenzyme A in the mitochondrion. Medium-Chain Acyl Coenzyme A Dehydrogenase (EC 1.3.8.7, 1.3.8.8, 1.3.8.9, 1.3.99.-), encoded by (ACAD9) or (ACADL) or (ACADM) or (ACADVL).
- 9 H2O + 9 NAD+ + 9 CoA + 4 FAD + Eicosa-5,8,11,14,17-All-Cis-Pentaenoyl Coenzyme A => 9 H+ + 9 NADH + 10 Acetyl Coenzyme A + 4 FADH2 in the mitochondrion. Enoyl Coenzyme A Hydratase (EC 4.2.1.17, 1.1.1.35, 1.1.1.211, 1.3.8.7, 1.3.8.8, 1.3.8.9, 2.3.1.16), encoded by (ACAA2) or (ECHS1) or (ACAD9) or (ACAA1) or (HSD17B10) or (HADHA) or (HADHB) or (HADH) or (ACADL) or (ACADM) or (ACADVL).
- H2O + NAD+ + CoA + FAD + Stearidonoyl Coenzyme A => H+ + NADH + Acetyl Coenzyme A + FADH2 + 4,7,10,13-Hexadecatetraenoyl Coenzyme A in the mitochondrion. Fatty Acid Beta Oxidation (C18:4->C16:4), Mitochondrial, encoded by (HADHA) and (HADHB) and (ACADVL).
- FAD + 4,7,10,13-Hexadecatetraenoyl Coenzyme A => FADH2 + 2,4,7,10,13-Hexadecapentaenoyl Coenzyme A in the mitochondrion. Fatty Acid Beta Oxidation (C16:4->C16:5), Mitochondrial, encoded by ACADVL. acyl coA dehydrogenase
- H+ + NADPH + 2,4,7,10,13-Hexadecapentaenoyl Coenzyme A => NADP+ + 3,7,10,13-Hexadecatetraenoyl Coenzyme A in the mitochondrion. Fatty Acid Beta Oxidation (C16:5->C16:4), Mitochondrial, encoded by DECR1. 2,4-dienoyl coA reductase
- 3,7,10,13-Hexadecatetraenoyl Coenzyme A => 2,7,10,13-Hexadecatetraenoyl Coenzyme A in the mitochondrion. Isomerization (C16:4), Mitochondrial, encoded by ECI1. cis-delta3->trans-delta2 isomerase
- H2O + NAD+ + CoA + 2,7,10,13-Hexadecatetraenoyl Coenzyme A => H+ + NADH + Acetyl Coenzyme A + 5,8,11-Tetradecatrienoyl Coenzyme A in the mitochondrion. Fatty Acid Beta Oxidation (C16:4->C14:3), Mitochondrial, encoded by (HADHA) and (HADHB). beta oxidation
- H2O + NAD+ + CoA + FAD + 5,8,11-Tetradecatrienoyl Coenzyme A => H+ + NADH + Acetyl Coenzyme A + FADH2 + 3,6,9-Dodecatrienoyl Coenzyme A in the mitochondrion. Fatty Acid Beta Oxidation (C14:3->C12:3), Mitochondrial, encoded by (HADHA) and (HADHB) and (ACADVL).
- 3,6,9-Dodecatrienoyl Coenzyme A => 2,6,9-Dodecatrienoyl Coenzyme A in the mitochondrion. Isomerization (C12:3), Mitochondrial, encoded by ECI1. cis-delta3->trans-delta2 isomerase
- H2O + NAD+ + CoA + 2,6,9-Dodecatrienoyl Coenzyme A => H+ + NADH + Acetyl Coenzyme A + 4,7-Decadienoyl Coenzyme A in the mitochondrion. Fatty Acid Beta Oxidation (C12:3->C10:2), Mitochondrial, encoded by (ACAA2) and (ECHS1) and (HADH).
- FAD + 4,7-Decadienoyl Coenzyme A => FADH2 + 2,4,7-Decatrienoyl Coenzyme A in the mitochondrion. Fatty Acid Beta Oxidation (C10:2->C10:3), Mitochondrial, encoded by ACADM.
- H+ + NADPH + 2,4,7-Decatrienoyl Coenzyme A => NADP+ + 3,7-Decadienoyl Coenzyme A in the mitochondrion. Fatty Acid Beta Oxidation (C10:3->C10:2), Mitochondrial, encoded by DECR1. 2,4-dienoyl coA reductase
- 3,7-Decadienoyl Coenzyme A => 2,7-Decadienoyl Coenzyme A in the mitochondrion. Isomerization (C10:2), Mitochondrial, encoded by ECI1. cis-delta3->trans-delta2 isomerase
- H2O + NAD+ + CoA + 2,7-Decadienoyl Coenzyme A => H+ + NADH + Acetyl Coenzyme A + 5-Octenoyl Coenzyme A in the mitochondrion. Fatty Acid Beta Oxidation (C10:2->C8:1), Mitochondrial, encoded by (ACAA2) and (ECHS1) and (HADH).
- H2O + NAD+ + CoA + FAD + 5-Octenoyl Coenzyme A => H+ + NADH + Acetyl Coenzyme A + FADH2 + 3-Hexenoyl Coenzyme A in the mitochondrion. Fatty Acid Beta Oxidation (C8:1->C6:1), Mitochondrial, encoded by (ACAA2) and (ECHS1) and (HADH) and (ACADM).
- 3-Hexenoyl Coenzyme A => Trans-Hex-2-Enoyl Coenzyme A in the mitochondrion. Isomerization (C6:1), Mitochondrial, encoded by ECI1. cis-delta3->trans-delta2 isomerase
- 8 H2O + 8 NAD+ + 8 CoA + 4 FAD + Stearidonoyl Coenzyme A => 8 H+ + 8 NADH + 9 Acetyl Coenzyme A + 4 FADH2 in the mitochondrion. Enoyl Coenzyme A Hydratase (EC 4.2.1.17, 1.1.1.35, 1.1.1.211, 1.3.8.7, 1.3.8.8, 1.3.8.9, 2.3.1.16), encoded by (ACAA2) or (ECHS1) or (ACAD9) or (ACAA1) or (HSD17B10) or (HADHA) or (HADHB) or (HADH) or (ACADL) or (ACADM) or (ACADVL).
- 6 H2O + 6 NAD+ + 6 CoA + 6 FAD + Pentadecanoyl Coenzyme A => 6 H+ + 6 NADH + 6 Acetyl Coenzyme A + Propanoyl Coenzyme A + 6 FADH2 in the mitochondrion. Beta Oxidation of Long Chain Fatty Acid (Odd Chain) (EC 1.3.99.3), encoded by (ACADM) or (ACADS). by extension from even chain lumped FAO - should double-check stoich in future NJ
- CoA + 3-Oxo-(2S)-Methylisocapryloyl Coenzyme A <=> Propanoyl Coenzyme A + 4-Methyl-Pentanoyl Coenzyme A in the mitochondrion. Acetyl Coenzyme A C-Acyltransferase (EC 2.3.1.16), encoded by (ACAA2) or (HADHA) or (HADHB).
- FAD + 4-Methyl-Pentanoyl Coenzyme A <=> FADH2 + 4-Methyl-Trans-2-Pentenoyl Coenzyme A in the mitochondrion. RE3186M (EC 1.3.99.3), encoded by (ACADL) or (ACADM) or (ACADSB).
- H2O + 4-Methyl-Trans-2-Pentenoyl Coenzyme A <=> 3(S)-Hydroxy-4-Methyl-Pentanoyl Coenzyme A in the mitochondrion. Enoyl Coenzyme A Hydratase (EC 4.2.1.17), encoded by (ECHS1) or (EHHADH) or (HADHA) or (HADHB).
- NAD+ + 3(S)-Hydroxy-4-Methyl-Pentanoyl Coenzyme A <=> H+ + NADH + 3-Oxo-4-Methyl-Pentanoyl Coenzyme A in the mitochondrion. 3-Hydroxyacyl Coenzyme A Dehydrogenase (EC 1.1.1.35), encoded by (EHHADH) or (HSD17B10) or (HADHA) or (HADHB) or (HADH) or (HSD17B4).
- H2O + NAD+ + CoA + FAD + Pentadecanoyl Coenzyme A => H+ + NADH + Acetyl Coenzyme A + FADH2 + Tridecanoyl Coenzyme A in the mitochondrion. Fatty Acid Beta Oxidation (C15->C13), Mitochondrial, encoded by (HADHA) and (HADHB) and (ACADVL). mitochondrial beta oxidation of odd chain fatty acids.
- H2O + NAD+ + CoA + FAD + Tridecanoyl Coenzyme A => H+ + NADH + Acetyl Coenzyme A + FADH2 + Undecanoyl Coenzyme A in the mitochondrion. Fatty Acid Beta Oxidation (C13->C11), Mitochondrial, encoded by (HADHA) and (HADHB) and (ACADVL). mitochondrial beta oxidation of odd chain fatty acids.
- H2O + NAD+ + CoA + FAD + Undecanoyl Coenzyme A => H+ + NADH + Acetyl Coenzyme A + FADH2 + Nonanoyl Coenzyme A in the mitochondrion. Fatty Acid Beta Oxidation (C11->C9), Mitochondrial, encoded by (ACAA2) and (ECHS1) and (HADH) and (ACADM). mitochondrial beta oxidation of odd chain fatty acids.
- H2O + NAD+ + CoA + FAD + Nonanoyl Coenzyme A => H+ + NADH + Acetyl Coenzyme A + FADH2 + Heptanoyl Coenzyme A in the mitochondrion. Fatty Acid Beta Oxidation (C9->C7), Mitochondrial, encoded by (ACAA2) and (ECHS1) and (HADH) and (ACADM). mitochondrial beta oxidation of odd chain fatty acids.
- H2O + NAD+ + CoA + FAD + Heptanoyl Coenzyme A => H+ + NADH + Acetyl Coenzyme A + FADH2 + Pentanoyl Coenzyme A in the mitochondrion. Fatty Acid Beta Oxidation (C7->C5), Mitochondrial, encoded by (ACAA2) and (ECHS1) and (HADH) and (ACADM). mitochondrial beta oxidation of odd chain fatty acids.
- H2O + NAD+ + CoA + FAD + Pentanoyl Coenzyme A => H+ + NADH + Acetyl Coenzyme A + Propanoyl Coenzyme A + FADH2 in the mitochondrion. Fatty Acid Beta Oxidation (C5->C3), Mitochondrial, encoded by (ACAA2) and (ECHS1) and (HADH) and (ACADS). mitochondrial beta oxidation of odd chain fatty acids.
- FAD + Pentadecanoyl Coenzyme A => FADH2 + (2E)-Pentadecenoyl Coenzyme A in the mitochondrion. Medium-Chain Acyl Coenzyme A Dehydrogenase (EC 1.3.8.7, 1.3.8.8, 1.3.8.9, 1.3.99.-), encoded by (ACAD9) or (ACADL) or (ACADM) or (ACADVL).
- H2O + (2E)-Pentadecenoyl Coenzyme A => 3-Hydroxypentadecanoyl Coenzyme A in the mitochondrion. Enoyl Coenzyme A Hydratase (EC 4.2.1.17), encoded by (ECHS1) or (HADHA).
- NAD+ + 3-Hydroxypentadecanoyl Coenzyme A => H+ + NADH + 3-Oxopentadecanoyl Coenzyme A in the mitochondrion. 3-Hydroxyacyl Coenzyme A Dehydrogenase (EC 1.1.1.35, 1.1.1.211), encoded by (HSD17B10) or (HADHA) or (HADH).
- CoA + 3-Oxopentadecanoyl Coenzyme A => Acetyl Coenzyme A + Tridecanoyl Coenzyme A in the mitochondrion. Acetyl Coenzyme A C-Acyltransferase (EC 2.3.1.16, 1.1.1.211), encoded by (ACAA2) or (HADHA) or (HADHB).
- FAD + Tridecanoyl Coenzyme A => FADH2 + (2E)-Tridecenoyl Coenzyme A in the mitochondrion. Medium-Chain Acyl Coenzyme A Dehydrogenase (EC 1.3.8.7, 1.3.8.8, 1.3.8.9, 1.3.99.-), encoded by (ACAD9) or (ACADL) or (ACADM) or (ACADVL).
- H2O + (2E)-Tridecenoyl Coenzyme A => 3-Hydroxytridecanoyl Coenzyme A in the mitochondrion. Enoyl Coenzyme A Hydratase (EC 4.2.1.17), encoded by (ECHS1) or (HADHA).
- NAD+ + 3-Hydroxytridecanoyl Coenzyme A => H+ + NADH + 3-Oxotridecanoyl Coenzyme A in the mitochondrion. 3-Hydroxyacyl Coenzyme A Dehydrogenase (EC 1.1.1.35, 1.1.1.211), encoded by (HSD17B10) or (HADHA) or (HADH).
- CoA + 3-Oxotridecanoyl Coenzyme A => Acetyl Coenzyme A + Undecanoyl Coenzyme A in the mitochondrion. Acetyl Coenzyme A C-Acyltransferase (EC 2.3.1.16, 1.1.1.211), encoded by (ACAA2) or (HADHA) or (HADHB).
- FAD + Undecanoyl Coenzyme A => FADH2 + (2E)-Undecenoyl Coenzyme A in the mitochondrion. Medium-Chain Acyl Coenzyme A Dehydrogenase (EC 1.3.8.7, 1.3.99.-), encoded by (ACAD9) or (ACADM).
- H2O + (2E)-Undecenoyl Coenzyme A => 3-Hydroxyundecanoyl Coenzyme A in the mitochondrion. Enoyl Coenzyme A Hydratase (EC 4.2.1.17), encoded by (ECHS1) or (HADHA).
- NAD+ + 3-Hydroxyundecanoyl Coenzyme A => H+ + NADH + 3-Oxoundecanoyl Coenzyme A in the mitochondrion. 3-Hydroxyacyl Coenzyme A Dehydrogenase (EC 1.1.1.35, 1.1.1.211), encoded by (HSD17B10) or (HADHA) or (HADH).
- CoA + 3-Oxoundecanoyl Coenzyme A => Acetyl Coenzyme A + Nonanoyl Coenzyme A in the mitochondrion. Acetyl Coenzyme A C-Acyltransferase (EC 2.3.1.16, 1.1.1.211), encoded by (ACAA2) or (HADHA) or (HADHB).
- FAD + Nonanoyl Coenzyme A => FADH2 + (2E)-Nonenoyl Coenzyme A in the mitochondrion. Medium-Chain Acyl Coenzyme A Dehydrogenase (EC 1.3.8.7, 1.3.99.-), encoded by (ACAD9) or (ACADM).
- H2O + (2E)-Nonenoyl Coenzyme A => 3-Hydroxynonanoyl Coenzyme A in the mitochondrion. Enoyl Coenzyme A Hydratase (EC 4.2.1.17), encoded by (ECHS1) or (HADHA).
- NAD+ + 3-Hydroxynonanoyl Coenzyme A => H+ + NADH + 3-Oxononanoyl Coenzyme A in the mitochondrion. 3-Hydroxyacyl Coenzyme A Dehydrogenase (EC 1.1.1.35, 1.1.1.211), encoded by (HSD17B10) or (HADHA) or (HADH).
- CoA + 3-Oxononanoyl Coenzyme A => Acetyl Coenzyme A + Heptanoyl Coenzyme A in the mitochondrion. Acetyl Coenzyme A C-Acyltransferase (EC 2.3.1.16, 1.1.1.211), encoded by (ACAA2) or (HADHA) or (HADHB).
- FAD + Heptanoyl Coenzyme A => FADH2 + (2E)-Heptenoyl Coenzyme A in the mitochondrion. Medium-Chain Acyl Coenzyme A Dehydrogenase (EC 1.3.8.7, 1.3.99.-), encoded by (ACAD9) or (ACADM).
- H2O + (2E)-Heptenoyl Coenzyme A => 3-Hydroxyheptanoyl Coenzyme A in the mitochondrion. Enoyl Coenzyme A Hydratase (EC 4.2.1.17), encoded by (ECHS1) or (HADHA).
- NAD+ + 3-Hydroxyheptanoyl Coenzyme A => H+ + NADH + 3-Oxoheptanoyl Coenzyme A in the mitochondrion. 3-Hydroxyacyl Coenzyme A Dehydrogenase (EC 1.1.1.35, 1.1.1.211), encoded by (HSD17B10) or (HADHA) or (HADH).
- CoA + 3-Oxoheptanoyl Coenzyme A => Acetyl Coenzyme A + Pentanoyl Coenzyme A in the mitochondrion. Acetyl Coenzyme A C-Acyltransferase (EC 2.3.1.16, 1.1.1.211), encoded by (ACAA2) or (HADHA) or (HADHB).
- FAD + Pentanoyl Coenzyme A => FADH2 + (2E)-Pentenoyl Coenzyme A in the mitochondrion. 2-Methyl-Branched-Chain-Enoyl Coenzyme A Reductase (EC 1.3.8.5), encoded by ACADSB.
- H2O + (2E)-Pentenoyl Coenzyme A => 3-Hydroxypentanoyl Coenzyme A in the mitochondrion. Enoyl Coenzyme A Hydratase (EC 4.2.1.17), encoded by (ECHS1) or (HADHA).
- NAD+ + 3-Hydroxypentanoyl Coenzyme A => H+ + NADH + 3-Oxopentanoyl Coenzyme A in the mitochondrion. 3-Hydroxyacyl Coenzyme A Dehydrogenase (EC 1.1.1.35, 1.1.1.211), encoded by (HSD17B10) or (HADHA) or (HADH).
- CoA + 3-Oxopentanoyl Coenzyme A => Acetyl Coenzyme A + Propanoyl Coenzyme A in the mitochondrion. Acetyl Coenzyme A C-Acyltransferase (EC 2.3.1.16, 1.1.1.211), encoded by (ACAA2) or (HADHA) or (HADHB).
- 5 H2O + 2 Oxygen + 5 NAD+ + 5 CoA + Gamma-Linolenoyl Coenzyme A => 5 H+ + 5 NADH + 5 Acetyl Coenzyme A + 2 Hydrogen Peroxide + Octanoyl Coenzyme A (N-C8:0 Coenzyme A) in the mitochondrion. Beta Oxidation of Fatty Acid (EC 4.2.1.74), encoded by (ACADM) or (ACADS). _5 rounds of beta ox, 3 degrees loss of saturation -> only 2 fad oxidized to fadh2 - in peroxisome, no fad, 1ste set of beta-ox is by acyl-coa oxidase (passes electrons directly to o2 -> h2o2) peroxisomal (very long chain FA) c18:3,n-6 -> c8:0, 4 step FAO lumped for 2 rounds  also includes EC 1.1.1.35, 1.1.1.211, 1.3.3.6, 4.2.1.17, 4.2.1.74 NJ
- H2O + NAD+ + CoA + FAD + Gamma-Linolenoyl Coenzyme A => H+ + NADH + Acetyl Coenzyme A + FADH2 + 4,7,10-Hexadecatrienoyl Coenzyme A in the mitochondrion. Fatty Acid Beta Oxidation (C18:3->C16:3), Mitochondrial, encoded by (HADHA) and (HADHB) and (ACADVL).
- FAD + 4,7,10-Hexadecatrienoyl Coenzyme A => FADH2 + 2,4,7,10-Hexadecatetraenoyl Coenzyme A in the mitochondrion. Fatty Acid Beta Oxidation (C16:3->C16:4), Mitochondrial, encoded by ACADVL.
- H+ + NADPH + 2,4,7,10-Hexadecatetraenoyl Coenzyme A => NADP+ + 3,7,10-Hexadecatrienoyl Coenzyme A in the mitochondrion. Fatty Acid Beta Oxidation (C16:4->C16:3), Mitochondrial, encoded by DECR1.
- 3,7,10-Hexadecatrienoyl Coenzyme A => 2,7,10-Hexadecatrienoyl Coenzyme A in the mitochondrion. Isomerization (C16:3), Mitochondrial, encoded by ECI1.
- H2O + NAD+ + CoA + 2,7,10-Hexadecatrienoyl Coenzyme A => H+ + NADH + Acetyl Coenzyme A + 5,8-Tetradecadienoyl Coenzyme A in the mitochondrion. Fatty Acid Beta Oxidation (C16:3->C14:2), Mitochondrial, encoded by (HADHA) and (HADHB).
- H2O + NAD+ + CoA + FAD + 5,8-Tetradecadienoyl Coenzyme A => H+ + NADH + Acetyl Coenzyme A + FADH2 + 3,6-Dodecadienoyl Coenzyme A in the mitochondrion. Fatty Acid Beta Oxidation (C14:2->C12:2), Mitochondrial, encoded by (HADHA) and (HADHB) and (ACADVL).
- 3,6-Dodecadienoyl Coenzyme A => 2,6-Dodecadienoyl Coenzyme A in the mitochondrion. Isomerization (C12:2), Mitochondrial, encoded by ECI1. delta3-cis/trans-->delta2-trans-enoyl coA isomerase enzyme catalyzes this reaction in mitochondria.
- H2O + NAD+ + CoA + 2,6-Dodecadienoyl Coenzyme A => H+ + NADH + Acetyl Coenzyme A + 4-Decenoyl Coenzyme A in the mitochondrion. Fatty Acid Beta Oxidation (C12:2->C10:1), Mitochondrial, encoded by (ACAA2) and (ECHS1) and (HADH). one cycle of beta oxidation occurs in mitochondria
- FAD + 4-Decenoyl Coenzyme A => FADH2 + 2,4-Decadienoyl Coenzyme A in the mitochondrion. Fatty Acid Beta Oxidation (C10:1->C10:2), Mitochondrial, encoded by (ACADM) or (ACOX1). acyl coA dehydrogenase enzyme catalyzes this reaction in  mitochondria.first step of beta oxidation
- H+ + NADH + 2,4-Decadienoyl Coenzyme A => NAD+ + 3-Decenoyl Coenzyme A in the mitochondrion. 2, 4-Dienoyl Coenzyme A Reductase (NADPH) (EC 1.3.1.34), encoded by (DECR1) or (DECR2).
- 5 H2O + 5 NAD+ + 5 CoA + 2 FAD + Alpha-Linolenoyl Coenzyme A => 5 H+ + 5 NADH + 5 Acetyl Coenzyme A + 2 FADH2 + Octanoyl Coenzyme A (N-C8:0 Coenzyme A) in the mitochondrion. Beta Oxidation of Fatty Acid (EC 4.2.1.74), encoded by (ACADM) or (ACADS). c18:3, n-3 -> c8:0 - 5 rounds of beta ox, lose 3 degrees of unsat - only 2 fad oxidized 4 step FAO lumped also includes EC 1.1.1.35, 1.1.1.211, 1.3.3.6, 4.2.1.17, 4.2.1.74 NJ
- H2O + NAD+ + CoA + FAD + Alpha-Linolenoyl Coenzyme A => H+ + NADH + Acetyl Coenzyme A + FADH2 + 7,10,13-Hexadecatrienoyl Coenzyme A in the mitochondrion. Fatty Acid Beta Oxidation (C18:3->C16:3), Mitochondrial, encoded by (HADHA) and (HADHB) and (ACADVL). mitochondrial beta oxidation
- H2O + NAD+ + CoA + FAD + 7,10,13-Hexadecatrienoyl Coenzyme A => H+ + NADH + Acetyl Coenzyme A + FADH2 + 5,8,11-Tetradecatrienoyl Coenzyme A in the mitochondrion. Fatty Acid Beta Oxidation (C16:3->C14:3), Mitochondrial, encoded by (HADHA) and (HADHB) and (ACADVL).
- H2O + 7,10,13-Hexadecatrienoyl Coenzyme A => H+ + CoA + (Z,Z,Z)-7,10,13-Hexadecatrienoic Acid in the mitochondrion. Hydrolysis of 7, 10, 13-Hexadecatrienoylcoa to 7, 10, 13-Hexadecatrienoic Acid (EC 3.1.2.2), encoded by (ACOT8) or (ACOT2) or (ACOT7) or (ACOT13). Acyl-CoA thioesterases are a group of enzymes that catalyze the hydrolysis of acyl-CoAs to the free fatty acid and coenzyme A (CoASH), providing the potential to regulate intracellular levels of acyl-CoAs, free fatty acids and CoASH. These enzymes are localized in almost all cellular compartments such as endoplasmic reticulum, cytosol, mitochondrial and peroxisomes. Acyl-CoA thioesterases are highly regulated by peroxisome proliferator-activated receptors (PPARs), and other nutritional factors, which has led to the conclusion that they are involved in lipid metabolism. Cellular locations of th
- 8 H2O + 8 NAD+ + 8 CoA + 5 FAD + Alpha-Linolenoyl Coenzyme A => 8 H+ + 8 NADH + 9 Acetyl Coenzyme A + 5 FADH2 in the mitochondrion. Enoyl Coenzyme A Hydratase (EC 4.2.1.17, 1.1.1.35, 1.1.1.211, 1.3.8.7, 1.3.8.8, 1.3.8.9, 2.3.1.16), encoded by (ACAA2) or (ECHS1) or (ACAD9) or (ACAA1) or (HSD17B10) or (HADHA) or (HADHB) or (HADH) or (ACADL) or (ACADM) or (ACADVL).
- 5 H2O + 5 NAD+ + 5 CoA + 3 FAD + Linoleic Coenzyme A => 5 H+ + 5 NADH + 5 Acetyl Coenzyme A + 3 FADH2 + Octanoyl Coenzyme A (N-C8:0 Coenzyme A) in the mitochondrion. Beta Oxidation of Fatty Acid (EC 4.2.1.74), encoded by (ACADM) or (ACADS). c18:2,n-6 -> c8:0 - 5 rounds of beta ox, lose 2 degrees of unsat - only 3 fad oxidized 4 step FAO lumped also includes EC 1.1.1.35, 1.1.1.211, 1.3.3.6, 4.2.1.17, 4.2.1.74 NJ
- CoA + ATP + Linoleate <=> AMP + Diphosphate + Linoleic Coenzyme A in the mitochondrion. Long-Chain-Fatty-Acid- Coenzyme A Ligase (EC 6.2.1.3), encoded by (ACSL1) or (ACSL3) or (ACSL4) or (ACSL6) or (ACSL5). IT - fixed proton
- FAD + Linoleic Coenzyme A <=> FADH2 + Trans,Cis,Cis-2,9,12-Octadecatrienoyl Coenzyme A in the mitochondrion. RE1516M (EC 1.3.99.13), encoded by (ACADL) or (ACOX1).
- H2O + Trans,Cis,Cis-2,9,12-Octadecatrienoyl Coenzyme A <=> (3S)-3-Hydroxylinoleoyl Coenzyme A in the mitochondrion. Enoyl Coenzyme A Hydratase (EC 4.2.1.17), encoded by (ECHS1) or (EHHADH) or (HADHA) or (HADHB).
- NAD+ + (3S)-3-Hydroxylinoleoyl Coenzyme A => H+ + NADH + 3-Oxolinoleoyl Coenzyme A in the mitochondrion. 3-Hydroxyacyl Coenzyme A Dehydrogenase (EC 1.1.1.35), encoded by (EHHADH) or (HSD17B10) or (HADHA) or (HADHB) or (HADH) or (HSD17B4).
- H2O + NAD+ + CoA + FAD + Linoleic Coenzyme A => H+ + NADH + Acetyl Coenzyme A + FADH2 + 7,10-Hexadecadienoyl Coenzyme A in the mitochondrion. Fatty Acid Beta Oxidation (C18:2->C16:2), Mitochondrial, encoded by (HADHA) and (HADHB) and (ACADVL). "the dehydrogenase action can also be catalyzed by ACAD9 gene(Biochemical and Biophysical Research Communications,Volume 297, Issue 4, 4 October 2002, Pages 1033-1042)."
- H2O + NAD+ + CoA + FAD + 7,10-Hexadecadienoyl Coenzyme A => H+ + NADH + Acetyl Coenzyme A + FADH2 + 5,8-Tetradecadienoyl Coenzyme A in the mitochondrion. Fatty Acid Beta Oxidation (C16:2->C14:2), Mitochondrial, encoded by (HADHA) and (HADHB) and (ACADVL).
- H2O + FAD + Linoleic Coenzyme A => FADH2 + 3-Hydroxyoctadecadienoyl Coenzyme A in the mitochondrion. Fatty Acid Beta Oxidation (C18:2->C18:2Oh), Mitochondrial, encoded by (HADHA) and (ACADVL).
- 3-Hydroxyoctadecadienoyl Coenzyme A [mitochondrion] <=> 3-Hydroxyoctadecadienoyl Coenzyme A [cytosol]. Transport of 3-Hydroxyoctadecadienoyl Coenzyme A from Mitochondria into Cytosol, encoded by DBI. acyl coA binding protein is localized in cytosol, nucelus, golgi, E.R., mitochondrial inter memebrane space. In mitochondria its released when the integrity of the organelle is compromised. It has wide role in lipid metabolism, also acts as a coA transporter between different cellular compartments. can transport accumulated acyl coAs from cutosol into mitochondria for beta oxidation or into cytosol for either transport into other compartemnts or for elliciting signalling cascades.
- 5 H2O + 5 NAD+ + 5 CoA + 3 FAD + (6Z,9Z)-Octadecadienoyl Coenzyme A => 5 H+ + 5 NADH + 5 Acetyl Coenzyme A + 3 FADH2 + Octanoyl Coenzyme A (N-C8:0 Coenzyme A) in the mitochondrion. Beta Oxidation of Fatty Acid (EC 4.2.1.74), encoded by (ACADM) or (ACADS). c18:2, transe -> c8:0 - 5 rounds of beta ox, lose 2 degrees of unsat - only 3 fad oxidized 4 step FAO lumped also includes EC 1.1.1.35, 1.1.1.211, 1.3.3.6, 4.2.1.17, 4.2.1.74 NJ
- H2O + NAD+ + CoA + FAD + (6Z,9Z)-Octadecadienoyl Coenzyme A => H+ + NADH + Acetyl Coenzyme A + FADH2 + Trans7,10-Hexadecadienoyl Coenzyme A in the mitochondrion. Fatty Acid Beta Oxidation Trans (C18:2->C16:2), Mitochondrial, encoded by (HADHA) and (HADHB) and (ACADVL). mitochondrial beta oxidation
- H2O + FAD + Trans7,10-Hexadecadienoyl Coenzyme A => FADH2 + 3-Hydroxy Trans7,10-Hexadecadienoyl Coenzyme A in the mitochondrion. Fatty Acid Beta Oxidation (C16:2->C16:2Oh), Mitochondrial, encoded by (HADHA) and (ACADVL).
- 3-Hydroxy Trans7,10-Hexadecadienoyl Coenzyme A [mitochondrion] <=> 3-Hydroxy Trans7,10-Hexadecadienoyl Coenzyme A [cytosol]. Transport of 3-Hydroxy Trans7, 10-Hexadecadienoylcoa from Mitochondria into Cytosol, encoded by DBI. acyl coA binding protein is localized in cytosol, nucelus, golgi, E.R., mitochondrial inter memebrane space. In mitochondria its released when the integrity of the organelle is compromised. It has wide role in lipid metabolism, also acts as a coA transporter between different cellular compartments. can transport accumulated acyl coAs from cutosol into mitochondria for beta oxidation or into cytosol for either transport into other compartemnts or for elliciting signalling cascades.
- H2O + NAD+ + CoA + FAD + Trans7,10-Hexadecadienoyl Coenzyme A => H+ + NADH + Acetyl Coenzyme A + FADH2 + Trans5,8Tetradecadienoyl Coenzyme A in the mitochondrion. Fatty Acid Beta Oxidation Trans (C16:2->C14:2), Mitochondrial, encoded by (HADHA) and (HADHB) and (ACADVL). mitochondrial beta oxidation
- H2O + FAD + Trans5,8Tetradecadienoyl Coenzyme A => FADH2 + 3-Hydroxy Trans5,8Tetradecadienoyl Coenzyme A in the mitochondrion. Fatty Acid Beta Oxidation (C14:2->C14:2Oh), Mitochondrial, encoded by (HADHA) and (ACADVL).
- 3-Hydroxy Trans5,8Tetradecadienoyl Coenzyme A [mitochondrion] <=> 3-Hydroxy Trans5,8Tetradecadienoyl Coenzyme A [cytosol]. Transport of 3-Hydroxytetradeca Dienoyl Coenzyme A from Mitochondria into Cytosol, encoded by DBI. acyl coA binding protein is localized in cytosol, nucelus, golgi, E.R., mitochondrial inter memebrane space. In mitochondria its released when the integrity of the organelle is compromised. It has wide role in lipid metabolism, also acts as a coA transporter between different cellular compartments. can transport accumulated acyl coAs from cutosol into mitochondria for beta oxidation or into cytosol for either transport into other compartemnts or for elliciting signalling cascades.
- H2O + NAD+ + CoA + FAD + Trans5,8Tetradecadienoyl Coenzyme A => H+ + NADH + Acetyl Coenzyme A + FADH2 + Trans3,6Dodecadienoyl Coenzyme A in the mitochondrion. Fatty Acid Beta Oxidation Trans (C14:2->C12:2), Mitochondrial, encoded by (HADHA) and (HADHB) and (ACADVL). mitochondrial beta oxidation
- Trans3,6Dodecadienoyl Coenzyme A => Trans2,6Dodecadienoyl Coenzyme A in the mitochondrion. Isomerization Trans (C12:2), Mitochondrial, encoded by ECI1. cis-delta3->trans-delta2 isomerase
- H2O + NAD+ + CoA + Trans2,6Dodecadienoyl Coenzyme A => H+ + NADH + Acetyl Coenzyme A + Trans4Decenoyl Coenzyme A in the mitochondrion. Fatty Acid Beta Oxidation Trans (C12:2->C10:1), Mitochondrial, encoded by (ACAA2) and (ECHS1) and (HADH). mitochondrial beta oxidation
- FAD + Trans4Decenoyl Coenzyme A => FADH2 + Cis2Trans4Decadienoyl Coenzyme A in the mitochondrion. Fatty Acid Beta Oxidation Trans (C10:1->C10:2), Mitochondrial, encoded by ACADM. first cycle of mitochondrial beta oxidation.
- H+ + NADPH + Cis2Trans4Decadienoyl Coenzyme A => NADP+ + 3-Decenoyl Coenzyme A in the mitochondrion. Fatty Acid Beta Oxidation Trans (C10:2->C10:1), Mitochondrial, encoded by DECR1. 2,4-dienoyl coA reductase
- H2O + Trans7,10-Hexadecadienoyl Coenzyme A => H+ + CoA + 7Z,10Z-Hexadecadienoic Acid in the mitochondrion. Hydrolysis of Trans7, 10-Hexadecadienoylcoa to 7Z, 10Z-Hexadecadienoic Acid (EC 3.1.2.2), encoded by (ACOT8) or (ACOT2) or (ACOT7) or (ACOT13). Acyl-CoA thioesterases are a group of enzymes that catalyze the hydrolysis of acyl-CoAs to the free fatty acid and coenzyme A (CoASH), providing the potential to regulate intracellular levels of acyl-CoAs, free fatty acids and CoASH. These enzymes are localized in almost all cellular compartments such as endoplasmic reticulum, cytosol, mitochondrial and peroxisomes. Acyl-CoA thioesterases are highly regulated by peroxisome proliferator-activated receptors (PPARs), and other nutritional factors, which has led to the conclusion that they are involved in lipid metabolism. Cellular locations of th
- 8 H2O + 8 NAD+ + 8 CoA + 6 FAD + (6Z,9Z)-Octadecadienoyl Coenzyme A => 8 H+ + 8 NADH + 9 Acetyl Coenzyme A + 6 FADH2 in the mitochondrion. Enoyl Coenzyme A Hydratase (EC 4.2.1.17, 1.1.1.35, 1.1.1.211, 1.3.8.7, 1.3.8.8, 1.3.8.9, 2.3.1.16), encoded by (ACAA2) or (ECHS1) or (ACAD9) or (ACAA1) or (HSD17B10) or (HADHA) or (HADHB) or (HADH) or (ACADL) or (ACADM) or (ACADVL).
- 7 H2O + 7 NAD+ + 7 CoA + 7 FAD + Heptadecanoyl Coenzyme A => 7 H+ + 7 NADH + 7 Acetyl Coenzyme A + Propanoyl Coenzyme A + 7 FADH2 in the mitochondrion. Beta Oxidation of Long Chain Fatty Acid (Odd Chain) (EC 1.3.99.3), encoded by ACADM. by extension from even chain lumped FAO - should double-check stoich in future NJ
- H2O + NAD+ + CoA + FAD + Heptadecanoyl Coenzyme A => H+ + NADH + Acetyl Coenzyme A + FADH2 + Pentadecanoyl Coenzyme A in the mitochondrion. Fatty Acid Beta Oxidation (C17->C15), Mitochondrial, encoded by (HADHA) and (HADHB) and (ACADVL). mitochondrial beta oxidation of odd chain fatty acids.after this it follows reaction no.80 untill the production of propanoyl coA,which after conversion to succinyl coA,enters TCA.
- FAD + Heptadecanoyl Coenzyme A => FADH2 + Trans-Delta-2-Heptadecanoyl Coenzyme A in the mitochondrion. Dehydrogenation of Heptadecanoyl Coa (EC 1.3.8.8), encoded by ACADL. beta oxidation of odd chain fatty acid by long chain acyl coA dehydrogenase
- H2O + Trans-Delta-2-Heptadecanoyl Coenzyme A => H+ + CoA + Trans-Delta-2-Heptadecanoic Acid in the mitochondrion. Hydrolysis of Heptadecenoyl Coa (EC 3.1.2.2), encoded by (ACOT8) or (ACOT2) or (ACOT7) or (ACOT13). Acyl-CoA thioesterases are a group of enzymes that catalyze the hydrolysis of acyl-CoAs to the free fatty acid and coenzyme A (CoASH), providing the potential to regulate intracellular levels of acyl-CoAs, free fatty acids and CoASH. These enzymes are localized in almost all cellular compartments such as endoplasmic reticulum, cytosol, mitochondrial and peroxisomes. Acyl-CoA thioesterases are highly regulated by peroxisome proliferator-activated receptors (PPARs), and other nutritional factors, which has led to the conclusion that they are involved in lipid metabolism. Cellular locations of th
- FAD + Heptadecanoyl Coenzyme A => FADH2 + (2E)-Heptadecenoyl Coenzyme A in the mitochondrion. Medium-Chain Acyl Coenzyme A Dehydrogenase (EC 1.3.8.7, 1.3.8.8, 1.3.8.9, 1.3.99.-), encoded by (ACAD9) or (ACADL) or (ACADM) or (ACADVL).
- H2O + (2E)-Heptadecenoyl Coenzyme A => 3-Hydroxyheptadecanoyl Coenzyme A in the mitochondrion. Enoyl Coenzyme A Hydratase (EC 4.2.1.17), encoded by (ECHS1) or (HADHA).
- NAD+ + 3-Hydroxyheptadecanoyl Coenzyme A => H+ + NADH + 3-Oxoheptadecanoyl Coenzyme A in the mitochondrion. 3-Hydroxyacyl Coenzyme A Dehydrogenase (EC 1.1.1.35, 1.1.1.211), encoded by (HSD17B10) or (HADHA) or (HADH).
- CoA + 3-Oxoheptadecanoyl Coenzyme A => Acetyl Coenzyme A + Pentadecanoyl Coenzyme A in the mitochondrion. Acetyl Coenzyme A C-Acyltransferase (EC 2.3.1.16, 1.1.1.211), encoded by (ACAA2) or (HADHA) or (HADHB).
- 5 H2O + 5 NAD+ + 5 CoA + 4 FAD + (2E)-Octadecenoyl Coenzyme A => 5 H+ + 5 NADH + 5 Acetyl Coenzyme A + 4 FADH2 + Octanoyl Coenzyme A (N-C8:0 Coenzyme A) in the mitochondrion. Beta Oxidation Fatty Acid (EC 4.2.1.74), encoded by (ACADM) or (ACADS). _5 rounds of beta ox, 1 loss of degree of unsat -> 4 fad oxidized c18:1 -> c8:0 4 step FAO lumped for 2 rounds  also includes EC 1.1.1.35, 1.1.1.211, 1.3.3.6, 4.2.1.17, 4.2.1.74 NJ
- H2O + (2E)-Octadecenoyl Coenzyme A => 3-Hydroxyoctadecanoyl Coenzyme A in the mitochondrion. Enoyl Coenzyme A Hydratase (EC 4.2.1.17), encoded by (ECHS1) or (HADHA).
- NAD+ + 3-Hydroxyoctadecanoyl Coenzyme A => H+ + NADH + 3-Oxooctadecanoyl Coenzyme A in the mitochondrion. 3-Hydroxyacyl Coenzyme A Dehydrogenase (EC 1.1.1.35, 1.1.1.211), encoded by (HSD17B10) or (HADHA) or (HADH).
- CoA + 3-Oxooctadecanoyl Coenzyme A => Acetyl Coenzyme A + Palmitoyl Coenzyme A (N-C16:0 Coenzyme A) in the mitochondrion. Acetyl Coenzyme A C-Acyltransferase (EC 2.3.1.16, 1.1.1.211), encoded by (ACAA2) or (HADHA) or (HADHB).
- 7 H2O + 7 NAD+ + 7 CoA + 7 FAD + Palmitoyl Coenzyme A (N-C16:0 Coenzyme A) => 7 H+ + 7 NADH + 8 Acetyl Coenzyme A + 7 FADH2 in the mitochondrion. Beta Oxidation of Long Chain Fatty Acid (EC 1.3.99.3), encoded by (ACADM) or (ACADS). TV Other enzymes: 1.3.3.6, 4.2.1.74, 4.2.1.17, 1.1.1.35, 1.1.1.211

Subsystem: Fatty acid oxidation